Cardiolipin Biosynthesis CL(20:4(5Z,8Z,11Z,14Z)/16:0/20:4(5Z,8Z,11Z,14Z)/20:4(5Z,8Z,11Z,14Z)) (SMP0095053, PW096074)

Organism: Rattus norvegicus
Category: Metabolic

Summary
Cardiolipin (CL) is an important component of the inner mitochondrial membrane where it constitutes about 20% of the total lipid composition. It is essential for the optimal function of numerous enzymes that are involved in mitochondrial energy metabolism (Wikipedia). Cardiolipin biosynthesis occurs mainly in the mitochondria, but there also exists an alternative synthesis route for CDP-diacylglycerol that takes place in the endoplasmic reticulum. This second route may supplement this pathway. All membrane-localized enzymes are coloured dark green in the image. First, dihydroxyacetone phosphate (or glycerone phosphate) from glycolysis is used by the cytosolic enzyme glycerol-3-phosphate dehydrogenase [NAD(+)] to synthesize sn-glycerol 3-phosphate. Second, the mitochondrial outer membrane enzyme glycerol-3-phosphate acyltransferase esterifies an acyl-group to the sn-1 position of sn-glycerol 3-phosphate to form 1-acyl-sn-glycerol 3-phosphate (lysophosphatidic acid or LPA). Third, the enzyme 1-acyl-sn-glycerol-3-phosphate acyltransferase converts LPA into phosphatidic acid (PA or 1,2-diacyl-sn-glycerol 3-phosphate) by esterifying an acyl-group to the sn-2 position of the glycerol backbone. PA is then transferred to the inner mitochondrial membrane to continue cardiolipin synthesis. Fourth, magnesium-dependent phosphatidate cytidylyltransferase catalyzes the conversion of PA into CDP-diacylglycerol. Fifth, CDP-diacylglycerol--glycerol-3-phosphate 3-phosphatidyltransferase synthesizes phosphatidylglycerophosphate (PGP). Sixth, phosphatidylglycerophosphatase and protein-tyrosine phosphatase dephosphorylates PGP to form phosphatidylglycerol (PG). Last, cardiolipin synthase catalyzes the synthesis of cardiolipin by transferring a phosphatidyl group from a second CDP-diacylglycerol to PG. It requires a divalent metal cation cofactor.

Proteins
Phosphatidate cytidylyltransferase (Cds2, G3V8W2); Phosphatidylglycerophosphatase and protein-tyrosine phosphatase 1 (Ptpmt1, G3V7B6); CDP-diacylglycerol--glycerol-3-phosphate 3-phosphatidyltransferase (Pgs1, D4A5W8); Cardiolipin synthase (CMP-forming) (Crls1, Q5U2V5); Glycerol-3-phosphate dehydrogenase [NAD(+)] (Gpd1l, D3ZAP9); Glycerol-3-phosphate acyltransferase 2, mitochondrial (Gpat2, D3ZI76); 1-acylglycerol-3-phosphate O-acyltransferase 1

Metabolites
Arachidonyl-CoA; CDP-DG(20:4(5Z,8Z,11Z,14Z)/16:0); CDP-DG(20:4(5Z,8Z,11Z,14Z)/20:4(5Z,8Z,11Z,14Z)); CL(20:4(5Z,8Z,11Z,14Z)/16:0/20:4(5Z,8Z,11Z,14Z)/20:4(5Z,8Z,11Z,14Z)); Coenzyme A; Cytidine monophosphate; Cytidine triphosphate; Dihydroxyacetone phosphate; Glycerol 3-phosphate; Hydrogen Ion; LPA(20:4(5Z,8Z,11Z,14Z)/0:0); NAD; NADH; PA(20:4(5Z,8Z,11Z,14Z)/16:0); PG(20:4(5Z,8Z,11Z,14Z)/16:0); PGP(20:4(5Z,8Z,11Z,14Z)/16:0); Palmityl-CoA; Phosphate; Pyrophosphate; Water

Steps
1. NADH + Dihydroxyacetone phosphate + Hydrogen Ion => NAD + Glycerol 3-phosphate; enzyme: Glycerol-3-phosphate dehydrogenase [NAD(+)], cytoplasmic (Gpd1l)
2. Arachidonyl-CoA + Glycerol 3-phosphate => Coenzyme A + LPA(20:4(5Z,8Z,11Z,14Z)/0:0); enzyme: Glycerol-3-phosphate acyltransferase 2, mitochondrial (Gpat2)
3. LPA(20:4(5Z,8Z,11Z,14Z)/0:0) + Palmityl-CoA => Coenzyme A + PA(20:4(5Z,8Z,11Z,14Z)/16:0); enzyme: 1-acylglycerol-3-phosphate O-acyltransferase 1
4. Transport: PA(20:4(5Z,8Z,11Z,14Z)/16:0) [Mitochondrial Outer Membrane] => PA(20:4(5Z,8Z,11Z,14Z)/16:0) [Mitochondrial Inner Membrane]
5. Cytidine triphosphate + PA(20:4(5Z,8Z,11Z,14Z)/16:0) => Pyrophosphate + CDP-DG(20:4(5Z,8Z,11Z,14Z)/16:0); enzyme: Phosphatidate cytidylyltransferase (Cds2); EC 2.7.7.41
6. Glycerol 3-phosphate + CDP-DG(20:4(5Z,8Z,11Z,14Z)/16:0) => Cytidine monophosphate + PGP(20:4(5Z,8Z,11Z,14Z)/16:0); enzyme: CDP-diacylglycerol--glycerol-3-phosphate 3-phosphatidyltransferase (Pgs1); EC 2.7.8.5
7. Water + PGP(20:4(5Z,8Z,11Z,14Z)/16:0) => PG(20:4(5Z,8Z,11Z,14Z)/16:0) + Phosphate; enzyme: Phosphatidylglycerophosphatase and protein-tyrosine phosphatase 1 (Ptpmt1)
8. PG(20:4(5Z,8Z,11Z,14Z)/16:0) + CDP-DG(20:4(5Z,8Z,11Z,14Z)/20:4(5Z,8Z,11Z,14Z)) => Cytidine monophosphate + CL(20:4(5Z,8Z,11Z,14Z)/16:0/20:4(5Z,8Z,11Z,14Z)/20:4(5Z,8Z,11Z,14Z)); enzyme: Cardiolipin synthase (CMP-forming) (Crls1)

Linked pathways
Glycolysis via Dihydroxyacetone phosphate